One subsystem of AGORA2 Morganella morganii SC01, a genome-scale metabolic model of Morganella morganii SC01, version 2.01: 5 reactions and 7 genes.
Reactions are grouped by the subsystem they have in other AGORA2 strains.

1. (S)-3-Hydroxybutanoyl-coa[c] 3-epimerase, EC 5.1.2.3
   (S)-3-hydroxybutanoyl-CoA(4-) <=> (R)-3-hydroxybutanoyl-CoA(4-)  (cytoplasm)
   Genes: C790_RS15200 or C790_RS05450 or C790_RS15200 or C790_RS05450

2. Acetyl-CoA:acetoacetyl-CoA transferase, reversible, EC 2.8.3.8
   Acetoacetyl-CoA + Acetate <=> Acetoacetate + Acetyl-CoA  (cytoplasm)
   Genes: C790_RS12705 and C790_RS12710

3. Acetyl-CoA:butyrate-CoA transferase, reversible, EC 2.8.3.8
   Acetate + Butanoyl-CoA <=> Acetyl-CoA + Butyrate  (cytoplasm)
   Genes: C790_RS12710 and C790_RS12705

4. acyl-CoA dehydrogenase (butanoyl-CoA), EC 1.3.8.1
   crotonoyl-CoA(4-) + H+ + NADH <=> Butanoyl-CoA + NAD+  (cytoplasm)
   Genes: C790_RS00260 or WP_004238764.1

5. (S,S)-Butane-2,3-diol:NAD+ oxidoreductase, EC 1.1.1.76
   (S,S)-2,3-Butanediol + NAD+ <=> (S)-Acetoin + H+ + NADH  (cytoplasm)
   Genes: C790_RS11400

Subsystem: Butanoate metabolism